adenine and adenosine salvage V in an organism or community that the file does not name
Subsystem of SRR22360838_bin.1 (ParkinsonLab/Chicken_microbiome), a genome-scale metabolic model of an organism or community that the file does not name. It holds 3 reactions and 1 gene.

1. Deoxyguanosine:orthophosphate ribosyltransferase, EC 2.4.2.2, 2.4.2.4
   Phosphate + Deoxyguanosine <-> Guanine + deoxyribose-1-phosphate  (cytosol)
   Genes: k141_7245_958_2

2. deoxyuridine:orthophosphate 2-deoxy-D-ribosyltransferase, EC 2.4.2.2, 2.4.2.4
   Phosphate + Deoxyuridine <-> Uracil + deoxyribose-1-phosphate  (cytosol)
   Genes: k141_7245_958_2

3. Deoxyinosine:orthophosphate ribosyltransferase, EC 2.4.2.2, 2.4.2.4
   Phosphate + Deoxyinosine <-> HYXN + deoxyribose-1-phosphate  (cytosol)
   Genes: k141_7245_958_2